One subsystem of iCHO3K_cho_generic (LewisLabUCSD/iCHO3K), a genome-scale metabolic model of an organism or community that the file does not name: 143 reactions and 159 genes.

reaction | equation | compartment | EC | gene rule | PMID
GapFill-R04311 | Dihydroxyacetone phosphate acyl ester + long-chain alcohol ⇌ o-alkylglycerone phosphate(2-) + long-chain acid anion | cytosol | - | 100756809 | -
Alcohol Dehydrogenase (NADP+) | H+ + NADPH + o-alkylglycerone phosphate(2-) → NADP+ + 1-alkyl-sn-glycerol 3-phosphate | cytosol | - | 100689106 | -
alkyl glycerol phosphate acyltransferase | H+ + r total 2 position + o-alkylglycerone phosphate(2-) → h2o + 1-alkyl 2-acylglycerol 3-phosphate | cytosol | - | 100758206 | -
alkyl glycerol phosphate hydrolase | h2o + 1-alkyl 2-acylglycerol 3-phosphate → phosphate + 1-alkyl 2-acylglycerol | cytosol | - | - | -
CDPethanolamine:1-Alkyl-2-Acylglycerol Ethanolaminephosphotransferase | 1-alkyl 2-acylglycerol + cdpethanolamine c11h19n4o11p2 → cmp c9h12n3o8p + 1-alkyl 2-acylglycerol 3-phosphoethanolamine | cytosol | - | 100773070 or 100759003 | -
alkyl acyl glycerophosphoethanolamine desaturase | H+ + o2 + NADPH + 1-alkyl 2-acylglycerol 3-phosphoethanolamine → 2 h2o + NADP+ + 1-alkenyl 2-acylglycerol 3-phosphoethanolamine plasmalogen | cytosol | - | - | -
Ethanolaminephosphotransferase | cdpethanolamine c11h19n4o11p2 + 1-alkenyl-2-acylglycerol ⇌ cmp c9h12n3o8p + 1-alkenyl 2-acylglycerol 3-phosphoethanolamine plasmalogen | cytosol | - | 100773070 or 100759003 | -
CDP-Choline:1-Alkyl-2-Acetylglycerol Cholinephosphotransferase | cdpcholine c14h25n4o11p2 + 1-alkyl-2-acetyl-sn-glycerol ⇌ cmp c9h12n3o8p + 1-alkyl 2-acteylglycerol 3-phosphocholine | cytosol | - | 100750762 or 100773070 | -
alkyl acylglycerol phosphoethanolamine transferase | H+ + 1-alkyl 2-acylglycerol + cdpethanolamine c11h19n4o11p2 ⇌ h2o + cmp c9h12n3o8p + 1-alkyl 2-acylglycerol 3-phosphoethanolamine | cytosol | - | 100773070 | -
phosphatidylinositol synthase (Homo sapiens) | cytidine-5'-diphosphate-diacylglycerol + myo-inositol ⇌ H+ + 1-phosphatidyl-1d-myo-inositol(1-) + cmp c9h12n3o8p | cytosol | - | 100750801 | -
cardiolipin synthase (cho) | cytidine-5'-diphosphate-diacylglycerol + phosphatidylglycerol(1-) ⇌ H+ + cardiolipin + cmp c9h12n3o8p | cytosol | - | 113833799 | -
cardiolipin hydrolase | h2o + cardiolipin → H+ + phosphatidate(2-) + phosphatidylglycerol(1-) | cytosol | - | 113836808 | -
phosphatidate cytidylyltransferase | H+ + phosphatidate(2-) + ctp c9h12n3o14p3 → diphosphate + cytidine-5'-diphosphate-diacylglycerol | cytosol | - | 100761973 or 100761349 | -
phosphatidyl-CMP: glycerophosphate phosphatidyltransferase | glycerol 3-phosphate + cytidine-5'-diphosphate-diacylglycerol → H+ + cmp c9h12n3o8p + phosphatidyl glycerol phosphate | cytosol | - | 100689449 | -
Phosphatidylglycerol phosphate phosphatase (cho) | h2o + phosphatidyl glycerol phosphate → phosphate + phosphatidylglycerol(1-) | cytosol | - | 100763640 | -
Phosphatidylglycerol hydrolase | h2o + phosphatidylglycerol(1-) → H+ + phosphatidate(2-) + glycerol | cytosol | - | 113836808 | -
glycerol kinase | atp c10h12n5o13p3 + glycerol → H+ + adp c10h12n5o10p2 + glycerol 3-phosphate | cytosol | 2.7.1.30 | 100753140 or 100770084 or 100753140 | -
Glycerol-3-Phosphate Dehydrogenase (NAD) | NAD+ + glycerol 3-phosphate ⇌ H+ + NADH + dihydroxyacetone phosphate | cytosol | 1.1.1.8, 1.1.1.94 | 100772179 or 100773663 | -
Glycerol-3-Phosphate Dehydrogenase [NAD (P)+] | H+ + NADPH + dihydroxyacetone phosphate → NADP+ + glycerol 3-phosphate | cytosol | - | 100772179 | -
glycerol-3-phosphate acyltransferase | glycerol 3-phosphate + rtotalcoa c → CoA + lysophosphatidic acid | cytosol | - | 100760138 or 100758424 or 100751939 or 100750356 | -
Sedoheptulose 1,7-bisphosphate:D-glyceraldehyde-3-phosphate-lyase | sedoheptulose 1,7-bisphosphate(4-) ⇌ dihydroxyacetone phosphate + d-erythrose 4-phosphate | cytosol | - | 100771717 or 100755179 or 100760749 | -
alkaline phosphatase | h2o + dihydroxyacetone phosphate → phosphate + glycerone, dihydroxyacetone | cytosol | 3.1.3, 3.1.3.1, 3.1.3.2 | 100751774 or 100771587 or 100751196 or 113833527 or 100750903 | -
dihydroxyacetone kinase | atp c10h12n5o13p3 + glycerone, dihydroxyacetone → H+ + adp c10h12n5o10p2 + dihydroxyacetone phosphate | cytosol | 2.7.1.29 | 100765605 | -
Sn-Glycero-3-Phospho-1-Inositol Inositolphosphohydrolase | h2o + sn-glycero-3-phospho-1-inositol ⇌ H+ + glycerol + 1d-myo-inositol 1-phosphate(2-) | cytosol | - | 100771225 | -
phospholipase A2 (phosphatidylglycerol) | h2o + phosphatidylglycerol(1-) → H+ + r total 2 position + 1 acyl phosphoglycerol | cytosol | - | 100754712 or 100756208 or 100753835 or 100754136 | -
Lysophosphatidylglycerol acyltransferase | rtotalcoa c + 1 acyl phosphoglycerol → CoA + phosphatidylglycerol(1-) | cytosol | - | 100754943 or 100751009 | -
phospholipase A2 (cardiolipin) | h2o + cardiolipin → H+ + r total 2 position + monolysocardiolipin | cytosol | - | 100771737 | -
monolysocardiolipin acyltransferase | rtotalcoa c + monolysocardiolipin → CoA + cardiolipin | cytosol | - | 100753881 | -
phospholipase A2 (monolysocardiolipin) | h2o + monolysocardiolipin → 2 H+ + r total 2 position + 2,2'-dilysocardiolipin | cytosol | - | 100750927 or 100754559 or 103158591 or 100770894 or 100770605 or 100751421 or 100763234 or 100771756 | -
dilysocardiolipin acyltransferase | H+ + rtotalcoa c + 2,2'-dilysocardiolipin → CoA + monolysocardiolipin | cytosol | - | 100753881 | -
phosphatidylinositol 4-kinase | atp c10h12n5o13p3 + 1-phosphatidyl-1d-myo-inositol(1-) → H+ + adp c10h12n5o10p2 + 1-phosphatidyl-1d-myo-inositol 4-phosphate(3-) | cytosol | - | 100770133 or 100766663 or 100756055 | -
phosphatidylinositol 4-phosphate 5-kinase | atp c10h12n5o13p3 + 1-phosphatidyl-1d-myo-inositol 4-phosphate(3-) → H+ + adp c10h12n5o10p2 + phosphatidylinositol 4,5-bisphosphate | cytosol | - | 100750926 or 100753298 or 100772168 | -
phospholipase A2 (phosphatidylinositol) | h2o + 1-phosphatidyl-1d-myo-inositol(1-) → H+ + r total 2 position + lysophosphatidylinositol | cytosol | - | 100750927 or 100754559 or 103158591 or 100770894 or 100770605 or 100751421 or 100763234 or 100771756 | -
Lysophosphatidylinositol acyltransferase | rtotalcoa c + lysophosphatidylinositol → CoA + 1-phosphatidyl-1d-myo-inositol(1-) | cytosol | - | 100766440 | -
Platelet-activating factor acetylhydrolase | h2o + 1-alkyl 2-acteylglycerol 3-phosphocholine → H+ + acetate + 1-alkyl 2-lysoglycerol 3-phosphocholine | cytosol | - | 100770286 or (100774126 and 100756174) or 100764774 or 100774126 or 100756174 | -
Acyl Coenzyme A:1-Alkyl-Sn-Glycero-3-Phosphocholine O-Acyltransferase | rtotalcoa c + 1-alkyl 2-lysoglycerol 3-phosphocholine → CoA + 1-alkyl 2-acylglycerol 3-phosphocholine | cytosol | - | 100772716 or 100768200 or 103161085 or 100770825 | -
Phospholipase A2 - Alkyl Acyl Pchol | h2o + 1-alkyl 2-acylglycerol 3-phosphocholine → H+ + 1-alkyl 2-lysoglycerol 3-phosphocholine + r total 2 position | cytosol | - | 100750927 or 100754559 or 103158591 or 100770894 or 100770605 or 100751421 or 100763234 or 100768312 or 100771756 or 100751421 | -
alkyl glycerol phosphocholine acetyl transferase | acetyl-coa + 1-alkyl 2-lysoglycerol 3-phosphocholine → CoA + 1-alkyl 2-acteylglycerol 3-phosphocholine | cytosol | - | 100768815 or 100772716 or 103161085 or 100768200 or 100770825 or 100751009 | -
Phospholipase D | h2o + 1-alkenyl 2-acylglycerol 3-phosphoethanolamine plasmalogen → ethanolamine + 2-acyl-1-(1-alkenyl)-sn-glycero-3-phosphate | cytosol | - | 100689404 or 100763114 or 100752582 or 100770231 | -
Phosphatidylserine synthase 2 cho | l-serine + phosphatidylethanolamine ⇌ phosphatidylserine + ethanolamine | cytosol | - | 100763873 or 100689448 or 100762075 | -
Ethanolamine kinase | atp c10h12n5o13p3 + ethanolamine → H+ + adp c10h12n5o10p2 + ethanolamine phosphate c2h7no4p | cytosol | 2.7.1.82 | 100766811 or 100765795 or (100770695 and 100767436) | -
phosphoethanolamine cytidyltransferase | H+ + ctp c9h12n3o14p3 + ethanolamine phosphate c2h7no4p → diphosphate + cdpethanolamine c11h19n4o11p2 | cytosol | 2.7.7.14 | 100756894 | -
ethanolamine phosphotransferase | Diacylglycerol + cdpethanolamine c11h19n4o11p2 → H+ + phosphatidylethanolamine + cmp c9h12n3o8p | cytosol | 2.7.8.1 | 100773070 or 100759003 | -
GapFill-R02056 | s-adenosyl-l-methionine + phosphatidylethanolamine ⇌ s-adenosyl-l-homocysteine + phosphatidyl-n-methylethanolamine | cytosol | - | 100767954 | -
RE0066 | s-adenosyl-l-methionine + phosphatidyl-n-methylethanolamine → 2 H+ + s-adenosyl-l-homocysteine + phosphatidyl-n-dimethylethanolamine | cytosol | 2.1.1.103, 2.1.1.16, 2.1.1.71 | - | -
S-Adenosyl-L-Methionine:Phosphatidyl-N-Dimethylethanolamine N-Methyltransferase | s-adenosyl-l-methionine + phosphatidyl-n-dimethylethanolamine → s-adenosyl-l-homocysteine + phosphatidylcholine | cytosol | 2.1.1.16, 2.1.1.71 | 100767954 | -
S-Adenosyl-L-methionine:ethanolamine-phosphate N-methyltransferase | s-adenosyl-l-methionine + ethanolamine phosphate c2h7no4p ⇌ H+ + s-adenosyl-l-homocysteine + n-methylethanolaminium phosphate(1-) | cytosol | 2.1.1.103 | - | -
Phosphatidylcholine:Sterol O-Acyltransferase | chsterol c + phosphatidylcholine → cholesterol ester + lysophosphatidylcholine | cytosol | - | 100751451 | -
lysophospholipase | h2o + lysophosphatidylcholine → H+ + rtotal c + sn-glycero-3-phosphocholine | cytosol | - | 100750927 or 100755288 or 100759021 | -
Glycerophosphodiester phosphodiesterase (Glycerophosphocholine) | h2o + sn-glycero-3-phosphocholine → H+ + glycerol 3-phosphate + choline c5h14no | cytosol | 3.1.4.2, 3.1.4.46 | 100772527 | -
Phosphatidylserine synthase 1 cho | l-serine + phosphatidylcholine ⇌ phosphatidylserine + choline c5h14no | cytosol | - | 100762075 | -
Choline O-acetyltransferase | acetyl-coa + choline c5h14no ⇌ CoA + acetylcholine | cytosol | 2.3.1.6 | 100756785 | -
Acetylcholinesterase | h2o + acetylcholine → H+ + acetate + choline c5h14no | cytosol | - | 100770679 | -
Choline kinase | atp c10h12n5o13p3 + choline c5h14no → H+ + adp c10h12n5o10p2 + choline phosphate c5h13no4p | cytosol | 2.7.1.32 | 100770695 and 100767436 | -
choline phosphate phosphatase | h2o + choline phosphate c5h13no4p → phosphate + choline c5h14no | cytosol | 3.1.3.75 | 100760987 | -
choline phosphate cytididyltransferase | H+ + ctp c9h12n3o14p3 + choline phosphate c5h13no4p → diphosphate + cdpcholine c14h25n4o11p2 | cytosol | 2.7.7.15 | 100689303 or 100770553 | -
Diacylglycerol Cholinephosphotransferase | cdpcholine c14h25n4o11p2 + 1,2-diacylglycerol-bile-pc-pool → cmp c9h12n3o8p + bile-pc-pool | cytosol | - | 100750762 or 100773070 | -
alkyl acylglycerol phosphocholine transferase | cdpcholine c14h25n4o11p2 + 1-alkyl 2-acylglycerol → H+ + h2o + 1-alkyl 2-acylglycerol 3-phosphocholine + cmp c9h12n3o8p | cytosol | - | 100773070 | -
choline phosphotransferase | Diacylglycerol + cdpcholine c14h25n4o11p2 → H+ + phosphatidylcholine + cmp c9h12n3o8p | cytosol | - | 100773070 or 100750762 | -
choline phosphatase | h2o + phosphatidylcholine → H+ + phosphatidate(2-) + choline c5h14no | cytosol | - | 100689404 or 100752582 | -
Phospholipase A2, cytosolic | h2o + phosphatidylcholine → H+ + lysophosphatidylcholine + r total 2 position | cytosol | - | 100751421 or 100761489 or 100750927 or 100767324 or 100754426 or 100755005 or 100771756 or 100770894 or 100754559 or 100770605 or 100768312 or 100754136 or 100753835 or 103158591 | -
glycerophosphocholine cholinephosphodiesterase, LPCHOL specific | h2o + lysophosphatidylcholine → H+ + choline phosphate c5h13no4p + monoacylglycerol 2 | cytosol | - | 100757074 | -
Lysophosphatidylcholine acyltransferase | rtotalcoa c + lysophosphatidylcholine → CoA + phosphatidylcholine | cytosol | - | 100768815 or 100772716 or 103161085 or 100768200 or 100770825 | -
RE3301 | h2o + phosphatidylserine → H+ + l-serine + phosphatidate(2-) | cytosol | - | 100752582 | -
phospholipase A2 (phosphatidylserine) | h2o + phosphatidylserine → H+ + r total 2 position + lysophosphatidylserine | cytosol | - | 100761687 or 100759743 | -
Lysophosphatidylserine acyltransferase | rtotalcoa c + lysophosphatidylserine → CoA + phosphatidylserine | cytosol | - | 100768200 or 100770825 or 100754943 | -
BiGGRxn49 | H+ + phosphatidylserine ⇌ co2 + phosphatidylethanolamine | cytosol | - | 100689093 | -
Phospholipase D | h2o + phosphatidylethanolamine → H+ + phosphatidate(2-) + ethanolamine | cytosol | - | 100689404 or 100763114 or 100752582 or 100770231 | -
S-Adenosyl-L-Methionine:Phosphatidylethanolamine N-Methyltransferase | s-adenosyl-l-methionine + phosphatidylethanolamine → 2 H+ + s-adenosyl-l-homocysteine + pe-nme-ld-pool | cytosol | - | 100767954 | -
S-Adenosyl-L-Methionine:Phosphatidyl-N-Methylethanolamine N-Methyltransferase | s-adenosyl-l-methionine + pe-nme-ld-pool → H+ + s-adenosyl-l-homocysteine + phosphatidyl-n-dimethylethanolamine | cytosol | - | 100767954 | -
phospholipase A2 (phosphatidylethanolamine) | h2o + phosphatidylethanolamine → H+ + lysophosphatidylethanolamine + r total 2 position | cytosol | - | 103158591 or 100770605 or 100771756 or 100761489 or 100755005 or 100761323 or 100754426 or 100756208 or 100754712 or 100753835 or 100754136 | -
Lysophospholipase | h2o + lysophosphatidylethanolamine → H+ + r total 2 position + sn-glycerol-3-pe | cytosol | - | 103164050 or 100771798 or 100760699 or 100750927 or 100753361 or 100763368 or 100761810 or 100750655 or 100761392 | -
Sn-Glycero-3-Phosphoethanolamine Glycerophosphohydrolase | h2o + sn-glycerol-3-pe → H+ + glycerol 3-phosphate + ethanolamine | cytosol | - | 100772527 | -
Lysophosphatidylethanolamine acyltransferase | lysophosphatidylethanolamine + rtotalcoa c → CoA + phosphatidylethanolamine | cytosol | - | 100772716 or 100768200 or 103161085 or 100770825 | -
Glycerophosphocholine Phosphodiesterase | h2o + sn-glycero-3-phosphocholine → H+ + choline c5h14no + glycerol 2-phosphate | cytosol | - | 100772527 | -
glycerophosphocholine cholinephosphodiesterase | h2o + sn-glycero-3-phosphocholine → H+ + choline phosphate c5h13no4p + glycerol | cytosol | - | 100757074 | -
Ethanolamine-phosphate phospho-lyase (deaminating) EC:4.2.3.2 | h2o + ethanolamine phosphate c2h7no4p → ammonium + phosphate + acetaldehyde | cytosol | 4.2.3.2 | 100753688 | -
Sphinganine 1-phosphate aldolase | ethanolamine phosphate c2h7no4p + hexadecanal c16h32o → sphinganine 1 phosphate c18h39no5p | cytosol | - | 100761441 | -
ethanolamine phosphate phosphatase | h2o + ethanolamine phosphate c2h7no4p → phosphate + ethanolamine | cytosol | 3.1.3.75 | 100760987 | -
O-alkylglycerol monooxygenase | o2 + tetrahydrobiopterin + 1-alkyl 2-acylglycerol → h2o + 6,7-dihydrobiopterin + 1-o-(1-hydroxyalkyl)-2-acylglycerol | cytosol | - | 100752746 | -
Lipoprotein Lipase | h2o + tags-chylomicron-pool → 1,2-diacylglycerol-chylomicron-pool + fatty-acid-chylomicron-pool | extracellular space | - | 100689191 | -
Phosphatidate Cytidylyltransferase | H+ + ctp c9h12n3o14p3 + phosphatidate-cl-pool → diphosphate + cytidine-5'-diphosphate-diacylglycerol-cl-pool | mitochondrion | - | 100761349 or 100761973 | -
Diacylglycerol O-Acyltransferase | Diacylglycerol + acyl coenzyme a-ld-tg3-pool → CoA + triacylglycerol-ld-pool | cytosol | - | 100774981 or 100769277 or 100761111 or 100766858 or 100755985 | -
CDP-Diacylglycerol-Inositol 3-Phosphatidyltransferase | myo-inositol + cytidine-5'-diphosphate-diacylglycerol → H+ + cytidine 5'-monophosphate + 1-phosphatidyl-1d-myo-inositol(1-) | endoplasmic reticulum | - | 100750801 | -
Formate Dehydrogenase | 2 H+ + 2 NADPH + palmitoyl-coa (n-c16:0coa) → CoA + 2 NADP+ + hexadecanol | peroxisome | - | 100758702 or 100761128 | -
Glycerone-Phosphate O-Acyltransferase | hexadecanol + 1-palmitoyl-dihydroxyacetone-phosphate → H+ + hexadecanoate (n-c16:0) + 1-(1z-hexadecenyl)-glycero-3-phosphate | peroxisome | - | 100765024 | -
1-Acyl-Glycerone-3-Phosphate:Long-Chain-Alcohol O-3-Phospho-2-Oxopropanyltransferase | Dihydroxyacetone phosphate acyl ester + hexadecanol → hexadecanoate (n-c16:0) + o-alkylglycerone phosphate(2-) | peroxisome | - | 100756809 | -
Glycerone-Phosphate O-Acyltransferase | dihydroxyacetone phosphate + palmitoyl-coa (n-c16:0coa) → CoA + 1-palmitoyl-dihydroxyacetone-phosphate | peroxisome | - | 100765024 | -
Glycerone-Phosphate O-Acyltransferase | H+ + NADPH + 1-(1z-hexadecenyl)-glycero-3-phosphate → NADP+ + 1-hexadecyl-glycero-3-phosphate | cytosol | - | 100765024 | -
Acyl Coenzyme A:1-Alkenylglycerophosphoethanolamine O-Acyltransferase | rtotalcoa c + 1-(1-alkenyl)-sn-glycero-3-phosphoethanolamine → CoA + 1-alkenyl 2-acylglycerol 3-phosphoethanolamine plasmalogen | cytosol | - | 100772716 or 100768200 or 103161085 or 100770825 | -
Lysoplasmalogen Ethanolamine Phosphohydrolase | h2o + 1-(1-alkenyl)-sn-glycero-3-phosphoethanolamine → H+ + 1-(1-alkenyl)-sn-glycerol + ethanolamine phosphate c2h7no4p | cytosol | - | 100757074 | -
1- (1-Alkenyl)-Sn-Glycero-3-Phosphoethanolamine Ethanolaminehydrolase | H+ + h2o + 1-(1-alkenyl)-sn-glycero-3-phosphoethanolamine → ethanolamine + 1-(1-alkenyl)-sn-glycero-3-phosphate | cytosol | - | 100755955 | -
ATP:Glycerone Phosphotransferase | atp c10h12n5o13p3 + dihydroxyacetone → H+ + adp c10h12n5o10p2 + dihydroxyacetone phosphate | extracellular space | - | 100765605 | -
Platelet-activating factor acetylhydrolase | h2o + 1-alkyl 2-acteylglycerol 3-phosphocholine → H+ + acetate + 1-alkyl 2-lysoglycerol 3-phosphocholine | extracellular space | - | 100769497 | -
choline phosphatase | h2o + phosphatidylcholine → H+ + choline c5h14no + phosphatidate(2-) | Golgi apparatus | - | 100689404 | -
RE3301 | h2o + phosphatidylserine ⇌ H+ + phosphatidate(2-) + l-serine | Golgi apparatus | - | 100689404 | -
Phospholipase A2, extracellular | h2o + phosphatidylcholine → H+ + lysophosphatidylcholine + r total 2 position | extracellular space | - | 100754426 or 100767324 or 100755005 or 100754712 or 100756208 or 100753835 or 100770894 or 100754136 or 100761489 or 100771756 | -
Phospholipase A2, lysosomal | h2o + phosphatidylcholine → H+ + r total 2 position + lysophosphatidylcholine | lysosome | - | 100756208 or 100767324 or 100754426 or 100758369 or 103158591 or 100771756 or 100764593 or 100751421 or 100756754 or 100761489 | -
Phosphatidylserine decarboxylase | H+ + phosphatidylserine → co2 + phosphatidylethanolamine | mitochondrion | - | 100689093 | -
phosphatidylethanolamine N-methyltransferase | 3 s-adenosyl-l-methionine + phosphatidylethanolamine → 3 H+ + 3 s-adenosyl-l-homocysteine + phosphatidylcholine | mitochondrion | - | 100767954 | -
choline phosphatase | h2o + phosphatidylcholine → H+ + choline c5h14no + phosphatidate(2-) | mitochondrion | - | 100689404 | -
phosphatidate cytidylyltransferase | H+ + ctp c9h12n3o14p3 + phosphatidate(2-) → diphosphate + cytidine-5'-diphosphate-diacylglycerol | mitochondrion | - | 100761973 or 100761349 | -
CDP-Diacylglycerol-Glycerol-3-Phosphate 3-Phosphatidyltransferase | glycerol 3-phosphate + cytidine-5'-diphosphate-diacylglycerol → H+ + cmp c9h12n3o8p + phosphatidyl glycerol phosphate | mitochondrion | - | 100689449 | -
CDP-Diacylglycerol:Phosphatidylglycerol 3-Phosphatidyltransferase | cytidine-5'-diphosphate-diacylglycerol + phosphatidylglycerol(1-) → H+ + cmp c9h12n3o8p + cardiolipin | mitochondrion | - | 113830817 | -
RE0066 | s-adenosyl-l-methionine + phosphatidyl-n-methylethanolamine → 2 H+ + s-adenosyl-l-homocysteine + phosphatidyl-n-dimethylethanolamine | mitochondrion | 2.1.1.103, 2.1.1.16, 2.1.1.71 | 100767954 | -
RE3511 | s-adenosyl-l-methionine + phosphatidyl-n-dimethylethanolamine → s-adenosyl-l-homocysteine + phosphatidylcholine | mitochondrion | 2.1.1.16, 2.1.1.71 | 100767954 | -
RE0066 | s-adenosyl-l-methionine + phosphatidyl-n-methylethanolamine → 2 H+ + s-adenosyl-l-homocysteine + phosphatidyl-n-dimethylethanolamine | endoplasmic reticulum | 2.1.1.103, 2.1.1.16, 2.1.1.71 | 100767954 | -
RE3511 | s-adenosyl-l-methionine + phosphatidyl-n-dimethylethanolamine → s-adenosyl-l-homocysteine + phosphatidylcholine | endoplasmic reticulum | 2.1.1.16, 2.1.1.71 | 100767954 | -
choline phosphatase | h2o + phosphatidylcholine → H+ + choline c5h14no + phosphatidate(2-) | endoplasmic reticulum | - | 100689404 or 100752582 or 100763114 or 100770231 | -
RE3301 | h2o + phosphatidylserine ⇌ H+ + phosphatidate(2-) + l-serine | endoplasmic reticulum | - | 100689404 | -
Phospholipase A2, endoplasmic reticulum | h2o + phosphatidylcholine → H+ + r total 2 position + lysophosphatidylcholine | endoplasmic reticulum | - | 100754559 or 100767324 or 100758369 or 100764593 or 100756754 | -
Alcohol Dehydrogenase (NADP+) | NADPH + Dihydroxyacetone phosphate acyl ester → H+ + NADP+ + lysophosphatidic acid | cytosol | - | 100689106 | -
Diacylglycerol Cholinephosphotransferase | 1,2-diacyl-sn-glycerol (didodecanoyl, n-c12:0) + cytidine-5'-diphosphate-ethanolamine → H+ + cmp c9h12n3o8p + phosphatidylethanolamine | Golgi apparatus | - | 100750762 | -
Diacylglycerol Cholinephosphotransferase | 1,2-diacyl-sn-glycerol (didodecanoyl, n-c12:0) + cytidine-5'-diphosphate-ethanolamine → H+ + cmp c9h12n3o8p + phosphatidylethanolamine | nucleus | - | 100773070 | -
Diacylglycerol Cholinephosphotransferase | 1,2-diacyl-sn-glycerol (didodecanoyl, n-c12:0) + cytidine-5'-diphosphate-ethanolamine → H+ + phosphatidylethanolamine + cytidine 5'-monophosphate | endoplasmic reticulum | - | 100773070 or 100759003 | -
phosphatidylethanolamine N-methyltransferase | 3 s-adenosyl-l-methionine + phosphatidylethanolamine → 3 H+ + 3 s-adenosyl-l-homocysteine + phosphatidylcholine | endoplasmic reticulum | - | 100767954 | -
Acylglycerol kinase | atp c10h12n5o13p3 + Diacylglycerol → H+ + adp c10h12n5o10p2 + phosphatidate(2-) | mitochondrion | - | 100771779 | -
UDP-GlcNac:Betagal Beta-1, 3-N-Acetylglucosaminyltransferase 3, Golgi Apparatus | udpgalactose + trihexosyl ceramide → H+ + udp c9h11n2o12p2 + gal-gal-gal-glc-cer | Golgi apparatus | - | 100773213 | -
UDP-GlcNac:Betagal Beta-1, 3-N-Acetylglucosaminyltransferase 3, Golgi Apparatus | udpgalactose + gal-gal-gal-glc-cer → H+ + udp c9h11n2o12p2 + gal-gal-gal-gal-glc-cer | Golgi apparatus | - | 100773213 | -
UDP-GlcNac:Betagal Beta-1, 3-N-Acetylglucosaminyltransferase 3, Golgi Apparatus | udpgalactose + gal-gal-gal-gal-glc-cer → H+ + udp c9h11n2o12p2 + gal-gal-gal-gal-gal-glc-cer | Golgi apparatus | - | 100773213 | -
UDP-GlcNAc:betaGal beta-1,3-N-acetylglucosaminyltransferase 3, Golgi apparatus | n-acetyl-d-galactosamine + globoside → h2o + beta galnac globoside | Golgi apparatus | - | 100773213 | -
Beta-Galactosidase, Lysosomal | h2o + ganglioside gm1 → d-galactose + n-acetyl-beta-d-galactosaminyl-(1->4)-[alpha-n-acetylneuraminosyl-(2->3)]-beta-d-galactosyl-beta-d-glucosyl-(1<->1)-ceramide anion | lysosome | - | (100772055 and 100767446 and 100753973 and 100689373 and 100760327) or (100772055 and 100767446 and 100753973 and 100689373 and 100759507) or (100772055 and 100767446 and 100760327) or (100772055 and 100767446 and 100759507) | -
Hexosaminidase A, Lysosomal | h2o + n-acetyl-beta-d-galactosaminyl-(1->4)-[alpha-n-acetylneuraminosyl-(2->3)]-beta-d-galactosyl-beta-d-glucosyl-(1<->1)-ceramide anion → n-acetyl-d-galactosamine + alpha-n-acetylneuraminosyl-(2->3)-beta-d-galactosyl-(1->4)-beta-d-glucosylceramide(1-); gm3 | lysosome | - | 100750552 and (100756951 or 100756663 or 100766960) and 100759507 | -
Beta-Galactosidase, Lysosomal | h2o + gibberellin a1(1-) → d-galactose + gibberellin a2 | lysosome | - | (100772055 and 100767446 and 100753973 and 100689373 and 100760327) or (100772055 and 100767446 and 100753973 and 100689373 and 100759507) or (100772055 and 100767446 and 100760327) or (100772055 and 100767446 and 100759507) | -
Hexosaminidase A;Lysosomal Or Hexosaminidase B;Lysosomal | h2o + gibberellin a2 → n-acetyl-d-galactosamine + galactosyl glucosyl ceramide | lysosome | - | 100750552 and (100756951 or 100756663 or 100766960) and 100759507 | -
Diacylglycerol phosphate kinase | atp c10h12n5o13p3 + Diacylglycerol → H+ + adp c10h12n5o10p2 + phosphatidate(2-) | cytosol | - | 100771779 | -
Alpha-Galactosidase, Lysosomal | h2o + trihexosyl ceramide → d-galactose + galactosyl glucosyl ceramide | lysosome | - | 100752709 and 100760327 | -
1- (Sn-Glycero-3-Phospho)-1D-Myo-Inositol Glycerophosphohydrolase | h2o + sn-glycero-3-phospho-1-inositol → H+ + glycerol 3-phosphate + myo-inositol | cytosol | - | 100750723 | -
Ceramide phosphate Phosphatase | h2o + ceramide 1-phosphate(2-) → phosphate + n-acylsphingosine | cytosol | - | 100774527 or 100771106 or 100774295 or 100772808 or 100751688 | -
Acetylcholinesterase | h2o + acetylcholine → H+ + acetate + choline c5h14no | extracellular space | 3.1.1.7, 3.1.1.8 | 100770679 | -
alkyl glycerol phosphate reductase | H+ + NADPH + 1-alkyldihydroxyacetone phosphate → NADP+ + o-alkylglycerone phosphate(2-) | cytosol | - | - | -
Choline O-acetyltransferase | acetyl-coa + choline c5h14no ⇌ acetylcholine + CoA | nucleus | 2.3.1.6 | 100756785 | -
choline-phosphate cytidylyltransferase | H+ + ctp c9h12n3o14p3 + n-trimethyl-2-aminoethylphosphonate → diphosphate + cmp-n-trimethyl-2-aminoethylphosphonate | cytosol | 2.7.7.15 | 100770553 or 100689303 | -
Diacylglycerol kinase (n-C16:0) | atp c10h12n5o13p3 + 1,2-diacyl-sn-glycerol (dihexadecanoyl, n-c16:0) ⇌ H+ + adp c10h12n5o10p2 + 1,2-dihexadecanoyl-sn-glycerol 3-phosphate | cytosol | 2.7.1.107 | 100755575 | -
Diacylglycerol phosphate kinase (nuclear) | atp c10h12n5o13p3 + Diacylglycerol ⇌ H+ + adp c10h12n5o10p2 + phosphatidate(2-) | nucleus | - | 100770430 and 100771387 and 100757224 and 100769284 and 100769779 and 100753343 and 100765113 and 100771821 and 100751991 and 100755575 | -
ethanolamine-phosphate cytidylyltransferase | H+ + ctp c9h12n3o14p3 + (2-aminoethyl)phosphonate → diphosphate + cmp-2-aminoethylphosphonate | cytosol | 2.7.7.14 | 100756894 | -
Hydroxy alkyl chain synthasis | 2 H+ + 2 NADPH + rtotalcoa ⇌ CoA + 2 NADP+ + hydroxy alkyl chain | peroxisome | - | - | -
alkylglycerone phosphate synthase | Dihydroxyacetone phosphate acyl ester + hydroxy alkyl chain → H+ + 1-alkyldihydroxyacetone phosphate + rtotal | peroxisome | - | 100756809 | -
glycerol kinase | atp c10h12n5o13p3 + glycerol → H+ + adp c10h12n5o10p2 + glycerol 3-phosphate | mitochondrion | 2.7.1.30 | 100765959 | -
glycerol-3-phosphate acyltransferase | glycerol 3-phosphate + rtotalcoa → CoA + lysophosphatidic acid | mitochondrion | - | 100760138 or 100750356 | -
1-acylglycerol-3-phosphate O-acyltransferase 1 | rtotal2coa + lysophosphatidic acid → CoA + phosphatidate(2-) | mitochondrion | - | 100757875 or 100750356 or 100761743 or 100769851 or 100769688 or 100758424 or 100754963 or 100758206 or 100757875 or 100763383 or 100753881 | -
Lysophosphatidic acid phosphatase | h2o + lysophosphatidic acid → phosphate + monoacylglycerol 2 | mitochondrion | - | 100751531 | -
Acylglycerol Lipase, mitochondrion | h2o + monoacylglycerol 2 → H+ + glycerol + r total 2 position | mitochondrion | - | 100755300 | -

Subsystem: GLYCEROPHOSPHOLIPID METABOLISM